Pentose and glucuronate interconversions in Gluconobacter oxydans H24
Subsystem of KBase model GCF_000311765.1, a genome-scale metabolic model of Gluconobacter oxydans H24. It holds 8 reactions and 12 genes.
The model file names no subsystems; reactions are grouped by the subsystem or pathway that their identifiers have in BiGG, VMH, KEGG or MetaCyc, so a group may be only a fragment of its pathway.

1. Xylitol:NAD+ 2-oxidoreductase (D-xylulose-forming), EC 1.1.1.9
   NAD + Xylitol ⇌ NADH + H+ + D-Lyxulose  (cytosol)
   Genes: B932_RS04105 and B932_RS14175

2. ATP:D-xylulose 5-phosphotransferase, EC 2.7.1.17
   ATP + D-Lyxulose ⇌ ADP + H+ + D-Xylulose5-phosphate  (cytosol)
   Genes: B932_RS12500

3. UTP:alpha-D-glucose-1-phosphate uridylyltransferase, EC 2.7.7.9
   UTP + Glucose-1-phosphate ⇌ PPi + UDP-glucose  (cytosol)
   Genes: B932_RS11655 and B932_RS11650

4. D-Xylonolactone lactonohydrolase, EC 3.1.1.68
   H2O + D-Xylonolactone → H+ + D-Xylonate  (cytosol)
   Genes: B932_RS01315

5. D-Mannonate:NAD+ 5-oxidoreductase, EC 1.1.1.57
   NAD + D-Mannonate ⇌ NADH + H+ + D-Fructuronate  (cytosol)
   Genes: B932_RS06240

6. L-Arabitol:NADP+ 1-oxidoreductase, EC 1.1.1.21
   NADP + L-Lyxitol ⇌ NADPH + H+ + L-Arabinose  (cytosol)
   Genes: B932_RS03455 and B932_RS06230

7. Ribitol:NAD+ 2-oxidoreductase, EC 1.1.1.56
   NAD + Ribitol ⇌ NADH + H+ + D-Ribulose  (cytosol)
   Genes: B932_RS13365 and B932_RS04075

8. ATP:D-ribulose 5-phosphotransferase, EC 2.7.1.16, 2.7.1.47
   ATP + D-Ribulose ⇌ ADP + H+ + D-Ribulose5-phosphate  (cytosol)
   Genes: B932_RS13340